One subsystem of AGORA2 Streptococcus pneumoniae GA58771, a genome-scale metabolic model of Streptococcus pneumoniae GA58771, version 2.01: 3 reactions and 4 genes.

1. prephenate dehydrogenase, EC 1.3.1.12
   NAD+ + Prephenate => 3-(4-hydroxyphenyl)pyruvate + CO2 + NADH  (cytosol)
   Genes: 1105121.3.861_15.peg
   MetaNetX MNXR4402

2. Tyrosine Transaminase, EC 2.6.1.1, 2.6.1.5, 2.6.1.57, 2.6.1.9
   2-Oxoglutarate + L-tyrosine <=> 3-(4-hydroxyphenyl)pyruvate + L-glutamate  (cytosol)
   Genes: 1105121.3.1320_21.peg or 1105121.3.37_18.peg
   KEGG R00734; MetaNetX MNXR105000

3. PrephenateNADP+ oxidoreductase(decarboxylating), EC 1.3.1.13
   NADP+ + Prephenate => 3-(4-hydroxyphenyl)pyruvate + CO2 + NADPH  (cytosol)
   Genes: CN44_RS07220
   MetaNetX MNXR4403

Genes: 1105121.3.861_15.peg, CN44_RS07220, 1105121.3.1320_21.peg, 1105121.3.37_18.peg

Subsystem: Tyrosine metabolism